dTDP-L-rhamnose biosynthesis in Phocaeicola dorei DSM 17855
Subsystem of Generated by homology with MetaCyc database (JunGeng/Microbiota-D3), a genome-scale metabolic model of Phocaeicola dorei DSM 17855. It holds 3 reactions and 3 genes.

- alpha-D-glucopyranose 1-phosphate + H+ + dTTP -> dTDP-alpha-D-glucose + diphosphate in the system. glucose-1-phosphate thymidylyltransferase;dTDP-glucose pyrophosphorylase (EC 2.7.7.24), encoded by rfbA [WP_005843154.1] or rfbA [WP_007837511.1].
- dTDP-alpha-D-glucose -> dTDP-4-dehydro-6-deoxy-alpha-D-glucopyranose + H2O in the system. dTDP-glucose 4,6-dehydratase;dTDP-D-glucose 4,6-dehydratase;dTDP-glucose-4,6-dehydratase (EC 4.2.1.46), encoded by rfbB [WP_005853009.1] or rfbB [WP_007837519.1].
- dTDP-4-dehydro-6-deoxy-alpha-D-glucopyranose -> dTDP-4-dehydro-beta-L-rhamnose in the system. dTDP-4-dehydro-6-deoxy-alpha-D-glucose 3,5-epimerase;dTDP-4-dehydrorhamnose 3,5-epimerase;dTDP-4-keto-6-deoxyglucose 3,5-epimerase;dTDP-4-dehydro-6-deoxy-glucose-3,5-epimerase;dTDP-alpha-L-rhamnose synthase (EC 5.1.3.13), encoded by rfbC [WP_007832396.1] or rfbC [WP_007837512.1].

Genes: rfbA, rfbB, rfbC